Path2Models BMID000000140886: Lipoic acid metabolism
Organism: Salmonella typhimurium (strain D23580)
6 reactions and 4 genes.
The model assigns no subsystems; reactions are grouped by the KEGG pathway of their KEGG reaction, so a group may be only a fragment of its pathway. Arrows are two-way because the pipeline did not curate directions.

1. R07771 (MNXR60509_i), EC 2.7.7.63
   AMP + a [lipoyl-carrier protein] N6-lipoyl-L-lysine ⇌ lipoyl-AMP(1-) + apoprotein  (intracellular)
   Genes: STMMW_45191

2. ATP:lipoate adenylyltransferase (MNXR8719_i), EC 2.7.7.63
   H(+) + lipoate + ATP ⇌ diphosphate(3-) + lipoyl-AMP(1-)  (intracellular)
   Genes: STMMW_45191 or MetaCyc_GH9O_5743_MONOMER

3. lipoyl-[acp]:protein N6-lipoyltransferase (MNXR60508_i), EC 2.3.1.181
   holo-[acyl-carrier protein] + a [lipoyl-carrier protein] N6-lipoyl-L-lysine ⇌ Lipoyl-[acp] + apoprotein  (intracellular)
   Genes: STMMW_07001

4. octanoyl-[acp]:sulfur sulfurtransferase (MNXR60507_i), EC 2.8.1.8
   2 5'-deoxyadenosine + 2 L-methionine zwitterion + Lipoyl-[acp] ⇌ 2 S-adenosyl-L-methionine + 2 a sulfur acceptor + octanoyl-[acyl-carrier protein]  (intracellular)
   Genes: STMMW_06981

5. protein N6-(octanoyl)lysine:sulfur sulfurtransferase (MNXR60506_i), EC 2.8.1.8
   2 5'-deoxyadenosine + 2 L-methionine zwitterion + a [lipoyl-carrier protein] N6-lipoyl-L-lysine ⇌ 2 S-adenosyl-L-methionine + Protein N6-(octanoyl)lysine + 2 a sulfur acceptor  (intracellular)
   Genes: STMMW_06981

6. octanoyl-[acp]:protein N6-octanoyltransferase (MNXR48828_i), EC 2.3.1.181
   apoprotein + octanoyl-[acyl-carrier protein] ⇌ Protein N6-(octanoyl)lysine + holo-[acyl-carrier protein]  (intracellular)
   Genes: STMMW_07001